One subsystem of PlantCoreMetabolism v1.3.0 (Toepfer-Lab/cobramod), a genome-scale metabolic model of an organism or community that the file does not name: 5 reactions.

1. PRPPAMIDOTRANS-RXN:Amidophosphoribosyltransferase, EC 2.4.2.14
   0.8 PRPP + H2O + 0.2 aPRPP + L-Glutamine => 0.55 PPi + 0.5 5-P-BETA-D-RIBOSYL-AMINE + 0.5 5-P-BETA-D-RIBOSYL-AMINE + 2.15 H+ + 0.45 bPPI + L-Glutamate  (plastid)

2. GLYRIBONUCSYN-RXN:Phosphoribosylamine--glycine ligase, EC 6.3.4.13
   0.5 5-P-BETA-D-RIBOSYL-AMINE + 0.5 5-P-BETA-D-RIBOSYL-AMINE + 0.9 ATP + 0.18 H+ + Glycine + 0.1 aATP => 0.58 5-PHOSPHO-RIBOSYL-GLYCINEAMIDE + 0.2 aADP + 0.42 5-PHOSPHO-RIBOSYL-GLYCINEAMIDE + 0.8 ADP + Pi  (plastid)

3. GART-RXN:Phosphoribosylglycinamide formyltransferase, EC 2.1.2.2
   0.58 5-PHOSPHO-RIBOSYL-GLYCINEAMIDE + 0.42 5-PHOSPHO-RIBOSYL-GLYCINEAMIDE + 10-FORMYL-THF => Tetrahydrofolate + 5-P-RIBOSYL-N-FORMYLGLYCINEAMIDE + 0.58 H+  (plastid)

4. FGAMSYN-RXN:phosphoribosylformylglycinamidine synthetase, EC 6.3.5.3
   5-P-RIBOSYL-N-FORMYLGLYCINEAMIDE + H2O + 0.1 aATP + 0.9 ATP + L-Glutamine => 0.2 aADP + 1.7 H+ + 0.8 ADP + 0.8 5-PHOSPHORIBOSYL-N-FORMYLGLYCINEAMIDINE + 0.2 5-PHOSPHORIBOSYL-N-FORMYLGLYCINEAMIDINE + Pi + L-Glutamate  (plastid)

5. AIRS-RXN:NIL, EC 6.3.3.1
   0.8 5-PHOSPHORIBOSYL-N-FORMYLGLYCINEAMIDINE + 0.1 aATP + 0.9 ATP + 0.2 5-PHOSPHORIBOSYL-N-FORMYLGLYCINEAMIDINE => 0.8 ADP + 0.64 H+ + 0.2 aADP + 0.54 5-PHOSPHORIBOSYL-5-AMINOIMIDAZOLE + Pi + 0.46 5-PHOSPHORIBOSYL-5-AMINOIMIDAZOLE  (plastid)

Subsystem: 5-aminoimidazoleribonucleotidebiosynthesisII